Cardiolipin Biosynthesis CL(22:5(4Z,7Z,10Z,13Z,16Z)/18:0/18:1(9Z)/18:1(9Z)) (SMP0319272)

Organism: Mus musculus
Category: Metabolite Pathway / Metabolic

Summary:
Cardiolipin (CL) is an important component of the inner mitochondrial membrane where it constitutes about 20% of the total lipid composition. It is essential for the optimal function of numerous enzymes that are involved in mitochondrial energy metabolism (Wikipedia). Cardiolipin biosynthesis occurs mainly in the mitochondria, but there also exists an alternative synthesis route for CDP-diacylglycerol that takes place in the endoplasmic reticulum. This second route may supplement this pathway. All membrane-localized enzymes are coloured dark green in the image. First, dihydroxyacetone phosphate (or glycerone phosphate) from glycolysis is used by the cytosolic enzyme glycerol-3-phosphate dehydrogenase [NAD(+)] to synthesize sn-glycerol 3-phosphate. Second, the mitochondrial outer membrane enzyme glycerol-3-phosphate acyltransferase esterifies an acyl-group to the sn-1 position of sn-glycerol 3-phosphate to form 1-acyl-sn-glycerol 3-phosphate (lysophosphatidic acid or LPA). Third, the enzyme 1-acyl-sn-glycerol-3-phosphate acyltransferase converts LPA into phosphatidic acid (PA or 1,2-diacyl-sn-glycerol 3-phosphate) by esterifying an acyl-group to the sn-2 position of the glycerol backbone. PA is then transferred to the inner mitochondrial membrane to continue cardiolipin synthesis. Fourth, magnesium-dependent phosphatidate cytidylyltransferase catalyzes the conversion of PA into CDP-diacylglycerol. Fifth, CDP-diacylglycerol--glycerol-3-phosphate 3-phosphatidyltransferase synthesizes phosphatidylglycerophosphate (PGP). Sixth, phosphatidylglycerophosphatase and protein-tyrosine phosphatase dephosphorylates PGP to form phosphatidylglycerol (PG). Last, cardiolipin synthase catalyzes the synthesis of cardiolipin by transferring a phosphatidyl group from a second CDP-diacylglycerol to PG. It requires a divalent metal cation cofactor.

Reactions among these elements:
1. Dihydroxyacetone phosphate + NADH => Glycerol 3-phosphate + NAD; catalyst: Glycerol-3-phosphate dehydrogenase [NAD(+)], cytoplasmic (Gpd1)
2. Osbondoyl-CoA + Glycerol 3-phosphate => Coenzyme A + LysoPA(22:5(4Z,7Z,10Z,13Z,16Z)/0:0); catalyst: Glycerol-3-phosphate acyltransferase (Gpam)
3. LysoPA(22:5(4Z,7Z,10Z,13Z,16Z)/0:0) + Stearoyl-CoA => PA(22:5(4Z,7Z,10Z,13Z,16Z)/18:0) + Coenzyme A; catalyst: 1-Acyl-sn-glycerol-3-phosphate acyltransferase epsilon (Agpat5)
4. Cytidine triphosphate + PA(22:5(4Z,7Z,10Z,13Z,16Z)/18:0) => Pyrophosphate + CDP-DG(22:5(4Z,7Z,10Z,13Z,16Z)/18:0); catalyst: Phosphatidate cytidylyltransferase 2 (Cds2)
5. CDP-DG(22:5(4Z,7Z,10Z,13Z,16Z)/18:0) + Glycerol 3-phosphate => PGP(22:5(4Z,7Z,10Z,13Z,16Z)/18:0) + Cytidine monophosphate; catalyst: CDP-diacylglycerol--glycerol-3-phosphate 3-phosphatidyltransferase, mitochondrial (Pgs1)

Proteins:
Glycerol-3-phosphate dehydrogenase [NAD(+)], cytoplasmic (Gpd1, P13707); Glycerol-3-phosphate dehydrogenase [NAD(+)], cytoplasmic (Gpd1, Q5DTS5); 1-Acyl-sn-glycerol-3-phosphate acyltransferase epsilon (Agpat5, Q9D1E8); 1-acyl-sn-glycerol-3-phosphate acyltransferase epsilon (Agpat5, Q8CGN6); Phosphatidate cytidylyltransferase 2 (Cds2, Q99L43); Phosphatidate cytidylyltransferase 2 (Cds2, Q6NSU1); CDP-diacylglycerol--glycerol-3-phosphate 3-phosphatidyltransferase, mitochondrial (Pgs1, Q8BHF7); CDP-diacylglycerol--glycerol-3-phosphate 3-phosphatidyltransferase, mitochondrial (Pgs1, Q8R4R7); Phosphatidylglycerophosphatase and protein-tyrosine phosphatase 1 (Ptpmt1, Q66GT5); Phosphatidylglycerophosphatase and protein-tyrosine phosphatase 1 (Ptpmt1, Q9D622); Glycerol-3-phosphate acyltransferase; Cardiolipin synthase

Genes in the diagram:
Gpam, Crls1

Metabolites:
CDP-DG(18:1(9Z)/18:1(9Z)); CDP-DG(22:5(4Z,7Z,10Z,13Z,16Z)/18:0); Coenzyme A; Cytidine monophosphate; Cytidine triphosphate; Dihydroxyacetone phosphate; Glycerol 3-phosphate; Hydrogen Ion; LysoPA(22:5(4Z,7Z,10Z,13Z,16Z)/0:0); NAD; NADH; Osbondoyl-CoA; PA(22:5(4Z,7Z,10Z,13Z,16Z)/18:0); PG(16:0/16:0); PGP(22:5(4Z,7Z,10Z,13Z,16Z)/18:0); Phosphate; Pyrophosphate; Stearoyl-CoA; Water

References:
PMID 3027100, PMID 3755721, PMID 3015943, PMID 1721057, PMID 16682971, PMID 16141072